PWY-8425 in an organism or community that the file does not name
Subsystem of Rectum.out.p_ctg.gfa.seq.fa.len.circular.fa.179 (ParkinsonLab/ChickenGIT_modeling), a genome-scale metabolic model of an organism or community that the file does not name. It holds 9 reactions and 1 gene.

1. (3R)-3-Hydroxyacyl-CoA:NADP+ oxidoreductase, EC 1.1.1.36
   NADP + (R)-3-Hydroxyacyl-CoA <-> H+ + NADPH + 3-Oxoacyl-CoA  (cytosol)
   Genes: Rectum_out_p_ctg_gfa_seq_fa_len_circular_32151_31408
   KEGG R01779; MetaNetX MNXR107165

2. 3_Hydroxybutyryl_CoA_reductase, EC 1.1.1.36
   NAD + M_3_Hydroxybutyryl_CoA <-> 2 H+ + NADH + Acetoacetyl-CoA  (cytosol)
   Genes: Rectum_out_p_ctg_gfa_seq_fa_len_circular_32151_31408

3. (R)-3-Hydroxybutanoyl-CoA:NADP+ oxidoreductase, EC 1.1.1.36
   H+ + NADPH + Acetoacetyl-CoA -> NADP + (R)-3-Hydroxybutanoyl-CoA  (cytosol)
   Genes: Rectum_out_p_ctg_gfa_seq_fa_len_circular_32151_31408
   KEGG R01977; MetaNetX MNXR107256

4. (S)-3-Hydroxybutanoyl-CoA:NADP+ oxidoreductase, EC 1.1.1.36
   2 H+ + NADPH + Acetoacetyl-CoA -> NADP + 3-Hydroxybutanoyl-CoA  (cytosol)
   Genes: Rectum_out_p_ctg_gfa_seq_fa_len_circular_32151_31408
   KEGG R05576; MetaNetX MNXR109694

5. (3R)-3-Hydroxyacyl-CoA:NADP+ oxidoreductase, EC 1.1.1.36
   H+ + NADPH + 3-Oxodecanoyl-CoA <-> NADP + (R)-Hydroxydecanoyl-CoA  (cytosol)
   Genes: Rectum_out_p_ctg_gfa_seq_fa_len_circular_32151_31408

6. (R)-Hydroxyacyl-CoA:NADP oxidoreductase, EC 1.1.1.36
   H+ + NADPH + 3-Oxododecanoyl-CoA <-> NADP + (R)-3-Hydroxydodecanoyl-CoA  (cytosol)
   Genes: Rectum_out_p_ctg_gfa_seq_fa_len_circular_32151_31408

7. (3R)-3-Hydroxyacyl-CoA:NADP+ oxidoreductase, EC 1.1.1.36
   H+ + NADPH + 3-Oxotetradecanoyl-CoA <-> NADP + (R)-3-hydroxytetradecanoyl-coa  (cytosol)
   Genes: Rectum_out_p_ctg_gfa_seq_fa_len_circular_32151_31408

8. (3R)-3-Hydroxyacyl-CoA:NADP+ oxidoreductase, EC 1.1.1.36
   H+ + NADPH + 3-Oxohexanoyl-CoA <-> NADP + (R)-Hydroxyhexanoyl-CoA  (cytosol)
   Genes: Rectum_out_p_ctg_gfa_seq_fa_len_circular_32151_31408

9. (3R)-3-Hydroxyacyl-CoA:NADP+ oxidoreductase, EC 1.1.1.36
   H+ + NADPH + 3-Oxooctanoyl-CoA <-> NADP + (R)-Hydroxyoctanoyl-CoA  (cytosol)
   Genes: Rectum_out_p_ctg_gfa_seq_fa_len_circular_32151_31408